One subsystem of AGORA2 Escherichia coli 95 0083, a genome-scale metabolic model of Escherichia coli 95 0083, version 2.01: 18 reactions and 27 genes.

reaction | equation | compartment | EC | gene rule | PMID
5-Hydroxy-L-Tryptophan Decarboxy-Lyase | 5-hydroxy-L-tryptophan + H+ -> CO2 + Serotonin | cytosol | 4.1.1.28 | WP_001005582.1 or EC950083_RS02595 | -
5-Hydroxykynurenamine Decarboxy-Lyase | 5-hydroxykynurenine + H+ -> 5-Hydroxykynurenamine + CO2 | cytosol | 4.1.1.28 | EC950083_RS02595 or WP_001005582.1 | -
Acetyl Coenzyme A C-Acetyltransferase | 2 Acetyl-CoA <-> Acetoacetyl-CoA + CoA | cytosol | 2.3.1.9 | (WP_000438736.1 or WP_000531969.1 or EC950083_RS03190 or EC950083_RS10395) or (EC950083_RS10395 or WP_000656027.1 or EC950083_RS08065 or EC950083_RS03190) | -
anthranilate synthase | chorismate + L-glutamine -> anthranilate + L-glutamate + H+ + Pyruvate | cytosol | 4.1.3.27 | 1051346.3.1743_2_5.peg or 1051346.3.1744_1.peg | -
anthranilate phosphoribosyltransferase | anthranilate + 5-Phospho-alpha-D-ribose 1-diphosphate -> Diphosphate + N-(5-Phospho-D-ribosyl)anthranilate | cytosol | 2.4.2.18 | 1051346.3.1743_2_5.peg | -
phosphoribosylanthranilate isomerase | N-(5-Phospho-D-ribosyl)anthranilate <-> 1-(2-Carboxyphenylamino)-1-deoxy-D-ribulose 5-phosphate | cytosol | 5.3.1.24 | 1051346.3.1742_9_6.peg | -
indole-3-glycerol-phosphate synthase | 1-(2-Carboxyphenylamino)-1-deoxy-D-ribulose 5-phosphate + H+ -> C-(3-Indolyl)-glycerol 3-phosphate + CO2 + H2O | cytosol | 4.1.1.48 | 1051346.3.1742_9_6.peg | -
tryptophan synthase (indoleglycerol phosphate) | C-(3-Indolyl)-glycerol 3-phosphate + L-serine -> Glyceraldehyde 3-phosphate + H2O + L-tryptophan | cytosol | 4.2.1.20 | 1051346.3.1740_10.peg or 1051346.3.1741_11.peg | -
(1S,2R)-1-C-(indol-3-yl)glycerol 3-phosphate | C-(3-Indolyl)-glycerol 3-phosphate <-> Glyceraldehyde 3-phosphate + Indole | cytosol | 4.2.1.20 | (EC950083_RS15830 and EC950083_RS15835) or EC950083_RS21410 | -
tryptophan synthase (indole) | Indole + L-serine -> H2O + L-tryptophan | cytosol | 4.2.1.122, 4.2.1.20 | (EC950083_RS15835 and EC950083_RS15830) or EC950083_RS21410 | -
L-Tryptophan Decarboxy-Lyase | H+ + L-tryptophan -> CO2 + Tryptamine | cytosol | 4.1.1.28 | EC950083_RS02595 or WP_001005582.1 | -
Tryptophan 2-monooxygenase | O2 + L-tryptophan -> CO2 + H2O + Indole-3-acetamide | cytosol | 1.13.12.3 | - | -
Tryptophanase (L-tryptophan) irreversible | H2O + L-tryptophan -> Indole + Ammonium + Pyruvate | cytosol | - | - | -
anthranilate synthase 2 | chorismate + Ammonium -> anthranilate + H2O + H+ + Pyruvate | cytosol | 4.1.3.27 | (EC950083_RS15820 and EC950083_RS15815) or (EC950083_RS21605 or WP_000052201.1) | -
5-(2-Formylethyl)-4,6-dihydroxypicolinate: NADP+ Oxidoreductase | 5-(beta-Formylethyl)-4,6-dihydroxypicolinate + H2O + NADP+ <-> 5-(beta-Carboxyethyl)-4,6-dihydroxypicolinate + 2 H+ + NADPH | cytosol | - | EC950083_RS05410 or WP_000799956.1 | -
5-(2-Formylethyl)-4,6-dihydroxypicolinate: NAD+ Oxidoreductase | 5-(beta-Formylethyl)-4,6-dihydroxypicolinate + H2O + NAD+ <-> 5-(beta-Carboxyethyl)-4,6-dihydroxypicolinate + 2 H+ + NADH | cytosol | - | WP_000799956.1 or EC950083_RS05410 | -
Catalase | 2 3-hydroxyanthranilate + 4 O2 -> Cinnavalininate + 2 Hydrogen peroxide + 4 H+ + 2 superoxide | cytosol | 1.11.1.6 | EC950083_RS00205 or EC950083_RS13855 or WP_000488340.1 or EC950083_RS17530 | -
Picolinic Acid Decarboxylase | cis,cis-2-amino-3-(3-oxoprop-1-enyl)but-2-enedioate + H+ -> 2-aminomuconate 6-semialdehyde(1-) + CO2 | cytosol | 4.1.1.45 | WP_001301499.1 | -

Subsystem: Tryptophan metabolism